One subsystem of Pseudomonas_SEED_model (SystemsBioinformatics/pub-data), a genome-scale metabolic model of Pseudomonas putida KT2440: 5 reactions and 7 genes.
The model file names no subsystems; reactions are grouped by the subsystem or pathway that their identifiers have in BiGG, VMH, KEGG or MetaCyc, so a group may be only a fragment of its pathway.

1. AMP sulfite acceptor oxidoreductase adenosine 5 phosphosulfate forming, EC 1.8.99.2
   FADH2 + APS -> 2 H+ + AMP + FAD + Sulfite  (cytosol_0)
   Genes: PP_0205 and PP_0206
   Note: PROTEIN_ASSOCIATION:(PP_0205 and PP_0206)

2. thiosulfate cyanide sulfurtranserase, EC 2.8.1.1
   H2S2O3 + HCN <-> H+ + Thiocyanate + Sulfite  (cytosol_0)
   Genes: PP_0398
   Note: PROTEIN_ASSOCIATION:PP_0398

3. hydrogen sulfide NADP plus oxidoreductase, EC 1.8.1.2, 1.8.2.2
   3 H2O + 3 NADP + H2S <-> 3 H+ + 3 NADPH + Sulfite  (cytosol_0)
   Genes: PP_2371 and unknown gene
   Note: PROTEIN_ASSOCIATION:(PP_2371 and Unknown)

4. adenosine 3 5 bisphosphate sulfite oxidized thioredoxin oxidoreductase 3 phosphoadenosine 5 phosphosulfate forming, EC 1.8.4.8
   trdrd + 3-phosphoadenylylsulfate -> H+ + Sulfite + trdox + Adenosine 3-5-bisphosphate  (cytosol_0)
   Genes: unknown gene and PP_2328
   Note: PROTEIN_ASSOCIATION:(Unknown and PP_2328)

5. FMNH2 dependent monooxygenase methanesulfonate, EC 1.14.14.34
   O2 + FMNH2 + methanesulfonate -> H+ + H2O + Sulfite + FMN + Formaldehyde  (cytosol_0)
   Genes: PP_3219 or PP_0238
   Note: PROTEIN_ASSOCIATION:(PP_3219 or PP_0238)

Genes: PP_0205, PP_0206, PP_0398, PP_2328, PP_3219, PP_0238, PP_2371

Subsystem: Sulfur metabolism